One subsystem of Amborella_trichopoda_SEED_model (dengxiao01/model_contorl), a genome-scale metabolic model of Amborella trichopoda: 25 reactions and 12 genes.
The model file names no subsystems; reactions are grouped by the subsystem or pathway that their identifiers have in BiGG, VMH, KEGG or MetaCyc, so a group may be only a fragment of its pathway.

1. ATP:L-glutamate 5-phosphotransferase, EC 2.7.2.11
   ATP + L-Glutamate <-> ADP + L-Glutamyl 5-phosphate  (cytosol_0)
   Genes: evm_27.model.AmTr_v1.0_scaffold00012.341

2. L glutamate 5 semialdehyde NADP plus 5 oxidoreductase phosphorylating, EC 1.2.1.41
   NADP + Phosphate + L-Glutamate5-semialdehyde <-> NADPH + H+ + L-Glutamyl 5-phosphate  (cytosol_0)
   Genes: evm_27.model.AmTr_v1.0_scaffold00012.341

3. L-Arginine amidinohydrolase, EC 3.5.3.1
   H2O + L-Arginine -> Ornithine + Urea  (stroma_0)
   Genes: evm_27.model.AmTr_v1.0_scaffold00002.256

4. Carbamoyl-phosphate:L-ornithine carbamoyltransferase, EC 2.1.3.3
   Ornithine + Carbamoylphosphate <-> Phosphate + H+ + Citrulline  (stroma_0)
   Genes: evm_27.model.AmTr_v1.0_scaffold00011.97

5. N2-Acetyl-L-ornithine:L-glutamate N-acetyltransferase, EC 2.3.1.35
   L-Glutamate + N-Acetylornithine <-> Ornithine + N-Acetyl-L-glutamate  (stroma_0)
   Genes: evm_27.model.AmTr_v1.0_scaffold00012.59

6. ATP:N-acetyl-L-glutamate 5-phosphotransferase, EC 2.7.2.8
   ATP + N-Acetyl-L-glutamate <-> ADP + n-acetylglutamyl-phosphate  (stroma_0)
   Genes: evm_27.model.AmTr_v1.0_scaffold00038.141

7. N acetyl L glutamate 5 semialdehyde NADP plus 5 oxidoreductase phosphrylating d0, EC 1.2.1.38
   NADP + Phosphate + 2-Acetamido-5-oxopentanoate <-> NADPH + H+ + n-acetylglutamyl-phosphate  (stroma_0)
   Genes: evm_27.model.AmTr_v1.0_scaffold00169.36

8. L-Arginine amidinohydrolase, EC 3.5.3.1
   H2O + L-Arginine -> Ornithine + Urea  (mitochondria_0)
   Genes: evm_27.model.AmTr_v1.0_scaffold00002.256

9. Ornithine oxo glutarate aminotransferase m0, EC 2.6.1.13
   2-Oxoglutarate + Ornithine <-> L-Glutamate + L-Glutamate5-semialdehyde  (mitochondria_0)
   Genes: evm_27.model.AmTr_v1.0_scaffold00092.75

10. L-glutamate 5-semialdehyde dehydratase (spontaneous)
   L-Glutamate5-semialdehyde -> H2O + H+ + 1-Pyrroline-5-carboxylate  (mitochondria_0)
   Genes: unknown gene

11. N2-Acetyl-L-ornithine amidohydrolase, EC 3.5.1.14, 3.5.1.16
   H2O + N-Acetylornithine <-> Acetate + Ornithine  (cytosol_0)
   Genes: evm_27.model.AmTr_v1.0_scaffold00149.82

12. L-Proline:NAD+ 5-oxidoreductase, EC 1.5.1.2
   NAD + L-Proline <-> NADH + 2 H+ + 1-Pyrroline-5-carboxylate  (cytosol_0)
   Genes: evm_27.model.AmTr_v1.0_scaffold00053.25

13. L-Proline:NADP+ 5-oxidoreductase, EC 1.5.1.2
   NADP + L-Proline <-> NADPH + 2 H+ + 1-Pyrroline-5-carboxylate  (cytosol_0)
   Genes: evm_27.model.AmTr_v1.0_scaffold00053.25

14. L-Proline:NAD+ 5-oxidoreductase, EC 1.5.1.2
   NAD + L-Proline <-> NADH + 2 H+ + 1-Pyrroline-5-carboxylate  (stroma_0)
   Genes: evm_27.model.AmTr_v1.0_scaffold00053.25

15. L-Proline:NADP+ 5-oxidoreductase, EC 1.5.1.2
   NADP + L-Proline <-> NADPH + 2 H+ + 1-Pyrroline-5-carboxylate  (stroma_0)
   Genes: evm_27.model.AmTr_v1.0_scaffold00053.25

16. N2-Acetyl-L-ornithine:2-oxoglutarate aminotransferase, EC 2.6.1.11
   2-Oxoglutarate + N-Acetylornithine <-> L-Glutamate + 2-Acetamido-5-oxopentanoate  (stroma_0)
   Genes: evm_27.model.AmTr_v1.0_scaffold00032.126

17. ATP:L-glutamate 5-phosphotransferase, EC 2.7.2.11
   ATP + L-Glutamate <-> ADP + L-Glutamyl 5-phosphate  (stroma_0)
   Genes: evm_27.model.AmTr_v1.0_scaffold00012.341

18. L glutamate 5 semialdehyde NADP plus 5 oxidoreductase phosphorylating d0, EC 1.2.1.41
   NADP + Phosphate + L-Glutamate5-semialdehyde <-> NADPH + H+ + L-Glutamyl 5-phosphate  (stroma_0)
   Genes: evm_27.model.AmTr_v1.0_scaffold00012.341

19. Acetyl-CoA:L-glutamate N-acetyltransferase, EC 2.3.1.1
   Acetyl-CoA + L-Glutamate -> CoA + H+ + N-Acetyl-L-glutamate  (stroma_0)
   Genes: evm_27.model.AmTr_v1.0_scaffold00065.116 or evm_27.model.AmTr_v1.0_scaffold00012.59

20. L-glutamate 5-semialdehyde dehydratase (spontaneous)
   L-Glutamate5-semialdehyde -> H2O + H+ + 1-Pyrroline-5-carboxylate  (cytosol_0)
   Genes: unknown gene

21. L-glutamate 5-semialdehyde dehydratase (spontaneous)
   L-Glutamate5-semialdehyde -> H2O + H+ + 1-Pyrroline-5-carboxylate  (stroma_0)
   Genes: unknown gene

22. L-glutamate 5-semialdehyde dehydratase (spontaneous)
   L-Glutamate5-semialdehyde -> H2O + H+ + 1-Pyrroline-5-carboxylate  (vacuole_0)
   Genes: unknown gene

23. L-glutamate 5-semialdehyde dehydratase (spontaneous)
   L-Glutamate5-semialdehyde -> H2O + H+ + 1-Pyrroline-5-carboxylate  (peroxisome_0)
   Genes: unknown gene

24. L-Arginine,NADPH:oxygen oxidoreductase (nitric-oxide-forming), EC 1.14.13.39
   3 NADPH + 4 O2 + 2 L-Arginine + H+ -> 4 H2O + 3 NADP + 2 Citrulline + 2 NO  (stroma_0)
   Genes: evm_27.model.AmTr_v1.0_scaffold00106.109

25. L-Arginine,NADPH:oxygen oxidoreductase (nitric-oxide-forming), EC 1.14.13.39
   3 NADPH + 4 O2 + 2 L-Arginine + H+ -> 4 H2O + 3 NADP + 2 Citrulline + 2 NO  (mitochondria_0)
   Genes: evm_27.model.AmTr_v1.0_scaffold00106.109

Genes: evm_27.model.AmTr_v1.0_scaffold00012.341, evm_27.model.AmTr_v1.0_scaffold00065.116, evm_27.model.AmTr_v1.0_scaffold00012.59, evm_27.model.AmTr_v1.0_scaffold00002.256, evm_27.model.AmTr_v1.0_scaffold00149.82, evm_27.model.AmTr_v1.0_scaffold00053.25, evm_27.model.AmTr_v1.0_scaffold00011.97, evm_27.model.AmTr_v1.0_scaffold00032.126, evm_27.model.AmTr_v1.0_scaffold00038.141, evm_27.model.AmTr_v1.0_scaffold00169.36, evm_27.model.AmTr_v1.0_scaffold00106.109, evm_27.model.AmTr_v1.0_scaffold00092.75

Subsystem: Arginine and proline metabolism